One subsystem of BC07LN_62 (blhansen/GEM_method_review), a genome-scale metabolic model of an organism or community that the file does not name: 3 reactions.
The model file names no subsystems; reactions are grouped by the subsystem or pathway that their identifiers have in BiGG, VMH, KEGG or MetaCyc, so a group may be only a fragment of its pathway.

1. RE2677
   N-acylsphingosine + UDP-D-galactose(2-) => N-acyl-beta-D-galactosylsphingosine + proton + UDP(3-)  (cytoplasm)

2. RE2666
   N-acyl-beta-D-galactosylsphingosine + UDP-D-galactose(2-) => Digalactosylceramide + proton + UDP(3-)  (cytoplasm)

3. RE2680
   D-glucosyl-N-acylsphingosine + UDP-D-galactose(2-) => beta-D-galactosyl-(1->4)-beta-D-glucosyl-(1<->1)-N-acylsphingosine + proton + UDP(3-)  (cytoplasm)

Subsystem: Glycosphingolipid metabolism